Pathway: Fatty acid metabolism - Artibeus jamaicensis (Jamaican fruit-eating bat) (part 2 of 2)
KEGG pathway ajm01212
Organism: Artibeus jamaicensis (Jamaican fruit-eating bat) (Eukaryotes > Animals > Mammals > Chiroptera)
Genes are placed on KEGG's reference pathway by orthology. The organism may not use every step.

## beta-Oxidation (module M00087, complete in this genome)
(25) Butanoyl-CoA <=> Crotonoyl-CoA. Butanoyl-CoA + FAD <=> FADH2 + Crotonoyl-CoA (R01175, EC 1.3.3.6, 1.3.8.1, 1.3.8.7). Catalysed by acyl-CoA oxidase: ACOX3, ACOX1, 119059070; butyryl-CoA dehydrogenase: ACADS; acyl-CoA dehydrogenase: ACADM; short-chain 2-methylacyl-CoA dehydrogenase: ACADSB.
(26) Crotonoyl-CoA <=> (S)-3-Hydroxybutanoyl-CoA. (S)-3-Hydroxybutanoyl-CoA <=> Crotonoyl-CoA + H2O (R03026, EC 4.2.1.17). Catalysed by enoyl-CoA hydratase: ECHS1; enoyl-CoA hydratase / 3-hydroxyacyl-CoA dehydrogenase / 3,2-trans-enoyl-CoA isomerase: EHHADH; enoyl-CoA hydratase / long-chain 3-hydroxyacyl-CoA dehydrogenase: HADHA.
(27) (S)-3-Hydroxybutanoyl-CoA <=> Acetoacetyl-CoA. (S)-3-Hydroxybutanoyl-CoA + NAD+ <=> Acetoacetyl-CoA + NADH + H+ (R01975, EC 1.1.1.35). Catalysed by 3-hydroxyacyl-CoA dehydrogenase: HADH; enoyl-CoA hydratase / 3-hydroxyacyl-CoA dehydrogenase / 3,2-trans-enoyl-CoA isomerase: EHHADH.
(28) Acetoacetyl-CoA <=> Acetyl-CoA. 2 Acetyl-CoA <=> CoA + Acetoacetyl-CoA (R00238, EC 2.3.1.16, 2.3.1.9). Catalysed by acetyl-CoA C-acetyltransferase: ACAT2, ACAT1; acetyl-CoA acyltransferase 2: ACAA2; acetyl-CoA acyltransferase: HADHB; acetyl-CoA acyltransferase 1: ACAA1.

## Fatty acid elongation in mitochondria (module M00085, complete in this genome)
(1) Acyl-CoA + Acetyl-CoA => 3-Oxoacyl-CoA. Acyl-CoA + Acetyl-CoA <=> CoA + 3-Oxoacyl-CoA (R00391, EC 2.3.1.16). Catalysed by acetyl-CoA acyltransferase 2: ACAA2; acetyl-CoA acyltransferase: HADHB.
(2) 3-Oxoacyl-CoA => (3S)-3-Hydroxyacyl-CoA. (3S)-3-Hydroxyacyl-CoA + NAD+ <=> 3-Oxoacyl-CoA + NADH + H+ (R01778, EC 1.1.1.211, 1.1.1.35). Catalysed by 3-hydroxyacyl-CoA dehydrogenase: HADH; enoyl-CoA hydratase / long-chain 3-hydroxyacyl-CoA dehydrogenase: HADHA.
(3) (3S)-3-Hydroxyacyl-CoA => trans-2,3-Dehydroacyl-CoA. (3S)-3-Hydroxyacyl-CoA <=> trans-2,3-Dehydroacyl-CoA + H2O (R02685, EC 4.2.1.17). Catalysed by enoyl-CoA hydratase: ECHS1; enoyl-CoA hydratase / long-chain 3-hydroxyacyl-CoA dehydrogenase: HADHA.
(4) trans-2,3-Dehydroacyl-CoA => Acyl-CoA. Acyl-CoA + NADP+ <=> trans-2,3-Dehydroacyl-CoA + NADPH + H+ (R07162, EC 1.3.1.38). Catalysed by mitochondrial enoyl-[acyl-carrier protein] reductase / trans-2-enoyl-CoA reductase: MECR.
(5) From the substrate of step 1: Butanoyl-CoA + Acetyl-CoA <=> 3-Oxohexanoyl-CoA. Reaction R01177 (ACAT2, ACAT1, ACAA2, HADHB, ACAA1), as in step 24 of module M00087.
(6) 3-Oxohexanoyl-CoA <=> (S)-Hydroxyhexanoyl-CoA. Reaction R04748 (HADH, EHHADH, HADHA), as in step 23 of module M00087.
(7) (S)-Hydroxyhexanoyl-CoA <=> trans-Hex-2-enoyl-CoA. Reaction R04749 (ECHS1, EHHADH, HADHA), as in step 22 of module M00087.
(8) trans-Hex-2-enoyl-CoA => Hexanoyl-CoA. trans-Hex-2-enoyl-CoA + NADPH + H+ <=> Hexanoyl-CoA + NADP+ (R06985, EC 1.3.1.38). Catalysed by mitochondrial enoyl-[acyl-carrier protein] reductase / trans-2-enoyl-CoA reductase: MECR.
(9) Hexanoyl-CoA + Acetyl-CoA <=> 3-Oxooctanoyl-CoA. Reaction R04747 (ACAA2, HADHB, ACAA1), as in step 20 of module M00087.
(10) 3-Oxooctanoyl-CoA <=> (S)-3-Hydroxyoctanoyl-CoA. Reaction R04745 (HADH, EHHADH, HADHA), as in step 19 of module M00087.
(11) (S)-3-Hydroxyoctanoyl-CoA <=> trans-Oct-2-enoyl-CoA. Reaction R04746 (ECHS1, EHHADH, HADHA), as in step 18 of module M00087.
(12) trans-Oct-2-enoyl-CoA => Octanoyl-CoA. Octanoyl-CoA + NADP+ <=> trans-Oct-2-enoyl-CoA + NADPH + H+ (R03776, EC 1.3.1.38). Catalysed by mitochondrial enoyl-[acyl-carrier protein] reductase / trans-2-enoyl-CoA reductase: MECR.
(13) Octanoyl-CoA + Acetyl-CoA <=> 3-Oxodecanoyl-CoA. Reaction R03778 (ACAA2, HADHB, ACAA1), as in step 16 of module M00087.
(14) 3-Oxodecanoyl-CoA <=> (S)-Hydroxydecanoyl-CoA. Reaction R04743 (HADH, EHHADH, HADHA), as in step 15 of module M00087.
(15) (S)-Hydroxydecanoyl-CoA <=> trans-Dec-2-enoyl-CoA. Reaction R04744 (ECHS1, EHHADH, HADHA), as in step 14 of module M00087.
(16) trans-Dec-2-enoyl-CoA => Decanoyl-CoA. Decanoyl-CoA + NADP+ <=> trans-Dec-2-enoyl-CoA + NADPH + H+ (R04753, EC 1.3.1.38). Catalysed by mitochondrial enoyl-[acyl-carrier protein] reductase / trans-2-enoyl-CoA reductase: MECR.
(17) Decanoyl-CoA + Acetyl-CoA <=> 3-Oxododecanoyl-CoA. Reaction R04742 (ACAA2, HADHB, ACAA1), as in step 12 of module M00087.
(18) 3-Oxododecanoyl-CoA <=> (S)-3-Hydroxydodecanoyl-CoA. Reaction R04741 (HADH, EHHADH, HADHA), as in step 11 of module M00087.
(19) (S)-3-Hydroxydodecanoyl-CoA <=> 2-trans-Dodecenoyl-CoA. Reaction R04170 (ECHS1, EHHADH, HADHA), as in step 10 of module M00087.
(20) 2-trans-Dodecenoyl-CoA => Lauroyl-CoA. Lauroyl-CoA + NADP+ <=> 2-trans-Dodecenoyl-CoA + NADPH + H+ (R03856, EC 1.3.1.38). Catalysed by mitochondrial enoyl-[acyl-carrier protein] reductase / trans-2-enoyl-CoA reductase: MECR.
(21) Lauroyl-CoA + Acetyl-CoA <=> 3-Oxotetradecanoyl-CoA. Reaction R03858 (ACAA2, HADHB, ACAA1), as in step 8 of module M00087.
(22) 3-Oxotetradecanoyl-CoA <=> (S)-3-Hydroxytetradecanoyl-CoA. Reaction R04739 (HADH, EHHADH, HADHA), as in step 7 of module M00087.
(23) (S)-3-Hydroxytetradecanoyl-CoA <=> trans-Tetradec-2-enoyl-CoA. Reaction R04740 (ECHS1, EHHADH, HADHA), as in step 6 of module M00087.
(24) trans-Tetradec-2-enoyl-CoA => Tetradecanoyl-CoA. Tetradecanoyl-CoA + NADP+ <=> trans-Tetradec-2-enoyl-CoA + NADPH + H+ (R03989, EC 1.3.1.38). Catalysed by mitochondrial enoyl-[acyl-carrier protein] reductase / trans-2-enoyl-CoA reductase: MECR.
(25) Tetradecanoyl-CoA + Acetyl-CoA <=> 3-Oxopalmitoyl-CoA. Reaction R03991 (ACAA2, HADHB, ACAA1), as in step 4 of module M00087.
(26) 3-Oxopalmitoyl-CoA <=> (S)-3-Hydroxyhexadecanoyl-CoA. Reaction R04737 (HADH, EHHADH, HADHA), as in step 3 of module M00087.
(27) (S)-3-Hydroxyhexadecanoyl-CoA <=> trans-Hexadec-2-enoyl-CoA. Reaction R04738 (ECHS1, EHHADH, HADHA), as in step 2 of module M00087.
(28) trans-Hexadec-2-enoyl-CoA => Palmitoyl-CoA. Palmitoyl-CoA + NADP+ <=> trans-Hexadec-2-enoyl-CoA + NADPH + H+ (R01278, EC 1.3.1.38). Catalysed by mitochondrial enoyl-[acyl-carrier protein] reductase / trans-2-enoyl-CoA reductase: MECR.

## beta-Oxidation, peroxisome, VLCFA (module M00861, complete in this genome)
(1) (6Z,9Z,12Z,15Z,18Z,21Z)-Tetracosahexaenoyl-CoA => (2E,6Z,9Z,12Z,15Z,18Z,21Z)-Tetracosaheptaenoyl-CoA. (6Z,9Z,12Z,15Z,18Z,21Z)-Tetracosahexaenoyl-CoA + Oxygen <=> (2E,6Z,9Z,12Z,15Z,18Z,21Z)-Tetracosaheptaenoyl-CoA + Hydrogen peroxide (R07934, EC 1.3.3.6). Catalysed by acyl-CoA oxidase: ACOX3, ACOX1, 119059070.
(2) (2E,6Z,9Z,12Z,15Z,18Z,21Z)-Tetracosaheptaenoyl-CoA => (3R,6Z,9Z,12Z,15Z,18Z,21Z)-3-Hydroxytetracosahexaenoyl-CoA. (3R,6Z,9Z,12Z,15Z,18Z,21Z)-3-Hydroxytetracosahexaenoyl-CoA <=> (2E,6Z,9Z,12Z,15Z,18Z,21Z)-Tetracosaheptaenoyl-CoA + H2O (R07935, EC 4.2.1.119). Catalysed by (3R)-3-hydroxyacyl-CoA dehydrogenase / 3a,7a,12a-trihydroxy-5b-cholest-24-enoyl-CoA hydratase / enoyl-CoA hydratase 2: HSD17B4 (119051192).
(3) (3R,6Z,9Z,12Z,15Z,18Z,21Z)-3-Hydroxytetracosahexaenoyl-CoA => (6Z,9Z,12Z,15Z,18Z,21Z)-3-Oxotetracosahexaenoyl-CoA. (3R,6Z,9Z,12Z,15Z,18Z,21Z)-3-Hydroxytetracosahexaenoyl-CoA + NAD+ <=> (6Z,9Z,12Z,15Z,18Z,21Z)-3-Oxotetracosahexaenoyl-CoA + NADH + H+ (R07936, EC 1.1.1.-). Catalysed by (3R)-3-hydroxyacyl-CoA dehydrogenase / 3a,7a,12a-trihydroxy-5b-cholest-24-enoyl-CoA hydratase / enoyl-CoA hydratase 2: HSD17B4.
(4) (6Z,9Z,12Z,15Z,18Z,21Z)-3-Oxotetracosahexaenoyl-CoA => (4Z,7Z,10Z,13Z,16Z,19Z)-Docosahexaenoyl-CoA. (4Z,7Z,10Z,13Z,16Z,19Z)-Docosahexaenoyl-CoA + Acetyl-CoA <=> CoA + (6Z,9Z,12Z,15Z,18Z,21Z)-3-Oxotetracosahexaenoyl-CoA (R07937, EC 2.3.1.16, 2.3.1.176). Catalysed by acetyl-CoA acyltransferase 1: ACAA1; sterol carrier protein 2: SCP2 (119061438).
(5) New starting compound: (6Z,9Z,12Z,15Z,18Z)-Tetracosapentaenoyl-CoA => (2E,6Z,9Z,12Z,15Z,18Z)-Tetracosahexaenoyl-CoA. (6Z,9Z,12Z,15Z,18Z)-Tetracosapentaenoyl-CoA + Oxygen <=> (2E,6Z,9Z,12Z,15Z,18Z)-Tetracosahexaenoyl-CoA + Hydrogen peroxide (R07950, EC 1.3.3.6). Catalysed by acyl-CoA oxidase: ACOX3, ACOX1, 119059070.
(6) (2E,6Z,9Z,12Z,15Z,18Z)-Tetracosahexaenoyl-CoA => (3R,6Z,9Z,12Z,15Z,18Z)-3-Hydroxytetracosapentaenoyl-CoA. (3R,6Z,9Z,12Z,15Z,18Z)-3-Hydroxytetracosapentaenoyl-CoA <=> (2E,6Z,9Z,12Z,15Z,18Z)-Tetracosahexaenoyl-CoA + H2O (R07951, EC 4.2.1.119). Catalysed by (3R)-3-hydroxyacyl-CoA dehydrogenase / 3a,7a,12a-trihydroxy-5b-cholest-24-enoyl-CoA hydratase / enoyl-CoA hydratase 2: HSD17B4.
(7) (3R,6Z,9Z,12Z,15Z,18Z)-3-Hydroxytetracosapentaenoyl-CoA => (6Z,9Z,12Z,15Z,18Z)-3-Oxotetracosapentaenoyl-CoA. (3R,6Z,9Z,12Z,15Z,18Z)-3-Hydroxytetracosapentaenoyl-CoA + NAD+ <=> (6Z,9Z,12Z,15Z,18Z)-3-Oxotetracosapentaenoyl-CoA + NADH + H+ (R07952, EC 1.1.1.-). Catalysed by (3R)-3-hydroxyacyl-CoA dehydrogenase / 3a,7a,12a-trihydroxy-5b-cholest-24-enoyl-CoA hydratase / enoyl-CoA hydratase 2: HSD17B4.
(8) (6Z,9Z,12Z,15Z,18Z)-3-Oxotetracosapentaenoyl-CoA => (4Z,7Z,10Z,13Z,16Z)-Docosapentaenoyl-CoA. (4Z,7Z,10Z,13Z,16Z)-Docosapentaenoyl-CoA + Acetyl-CoA <=> CoA + (6Z,9Z,12Z,15Z,18Z)-3-Oxotetracosapentaenoyl-CoA (R07953, EC 2.3.1.16, 2.3.1.176). Catalysed by acetyl-CoA acyltransferase 1: ACAA1; sterol carrier protein 2: SCP2.

## Fatty acid biosynthesis, initiation (module M00082, complete in this genome)
(1) Acetyl-CoA => Malonyl-CoA. ATP + Acetyl-CoA + HCO3- <=> ADP + Orthophosphate + Malonyl-CoA (R00742, EC 6.4.1.2). Catalysed by acetyl-CoA carboxylase / biotin carboxylase 1: ACACA (119062708).
(2) Malonyl-CoA => Malonyl-[acyl-carrier protein]. Malonyl-CoA + Acyl-carrier protein <=> CoA + Malonyl-[acyl-carrier protein] (R01626, EC 2.3.1.39, 2.3.1.85). Catalysed by [acyl-carrier-protein] S-malonyltransferase: MCAT (119060503); fatty acid synthase, animal type: FASN.
(3) From the substrate of step 1: Acetyl-CoA => Acetyl-[acyl-carrier protein]. Acetyl-CoA + Acyl-carrier protein <=> CoA + Acetyl-[acyl-carrier protein] (R01624, EC 2.3.1.85). Catalysed by fatty acid synthase, animal type: FASN.
(4) Acetyl-[acyl-carrier protein] + Malonyl-[acyl-carrier protein] => Acetoacetyl-[acp]. Reaction R04355 (FASN, OXSM), as in step 1 of module M00083.

## Further reactions
  Hexadecanoic acid => Palmitoyl-CoA. ATP + Hexadecanoic acid + CoA <=> AMP + Palmitoyl-CoA + Diphosphate (R01280, EC 6.2.1.3). Catalysed by long-chain-fatty-acid---CoA ligase: ACSL1 (119036826), ACSL6 (119037663), ACSL5 (119040088), ACSL4 (119047121), ACSL3 (119050964); long-chain-fatty-acid---CoA ligase: ACSBG1 (119057234), ACSBG2 (119063705).
  Hexadecanoyl-[acp] => Hexadecanoic acid. Hexadecanoyl-[acp] + H2O <=> Acyl-carrier protein + Hexadecanoic acid (R01706, EC 2.3.1.85). Catalysed by fatty acid synthase, animal type: FASN.
  Hexadecanoyl-[acp] => 3-Oxostearoyl-[acp]. Hexadecanoyl-[acp] + Malonyl-[acyl-carrier protein] <=> 3-Oxostearoyl-[acp] + Acyl-carrier protein + CO2 (R07762, EC 2.3.1.179, 2.3.1.199). Catalysed by 3-oxoacyl-[acyl-carrier-protein] synthase II: OXSM; elongation of very long chain fatty acids protein 6: ELOVL6 (119057455).
  Palmitoyl-CoA => Hexadecanoic acid. Palmitoyl-CoA + H2O <=> CoA + Hexadecanoic acid (R01274, EC 3.1.2.22). Catalysed by palmitoyl-protein thioesterase: 119051303, PPT1 (119052255), PPT2 (119053734).
  Palmitoyl-CoA => 3-Oxostearoyl-CoA. Malonyl-CoA + Palmitoyl-CoA <=> 3-Oxostearoyl-CoA + CoA + CO2 (R07758, EC 2.3.1.199). Catalysed by elongation of very long chain fatty acids protein 6: ELOVL6.
  3-Oxostearoyl-CoA => 3-Hydroxyoctadecanoyl-CoA. 3-Oxostearoyl-CoA + NADPH + H+ <=> 3-Hydroxyoctadecanoyl-CoA + NADP+ (R07759, EC 1.1.1.330). Catalysed by 17beta-estradiol 17-dehydrogenase / very-long-chain 3-oxoacyl-CoA reductase: HSD17B12 (119064415).
  3-Hydroxyoctadecanoyl-CoA => (2E)-Octadecenoyl-CoA. 3-Hydroxyoctadecanoyl-CoA <=> (2E)-Octadecenoyl-CoA + H2O (R07760, EC 4.2.1.134). Catalysed by very-long-chain (3R)-3-hydroxyacyl-CoA dehydratase: HACD2 (119039515), HACD1 (119045200), HACD4 (119055663), HACD3 (119057054).
  (2E)-Octadecenoyl-CoA => Stearoyl-CoA. (2E)-Octadecenoyl-CoA + NADPH + H+ <=> Stearoyl-CoA + NADP+ (R07761, EC 1.3.1.93). Catalysed by very-long-chain enoyl-CoA reductase: TECR (119049699).
  Links Stearoyl-CoA and Oleoyl-CoA. Stearoyl-CoA + 2 Ferrocytochrome b5 + Oxygen + 2 H+ <=> Oleoyl-CoA + 2 Ferricytochrome b5 + 2 H2O (R02222, EC 1.14.19.1). Catalysed by stearoyl-CoA desaturase (Delta-9 desaturase): SCD5 (119053239), SCD (119064547).
  Linoleoyl-CoA => gamma-Linolenoyl-CoA. Linoleoyl-CoA + 2 Ferrocytochrome b5 + Oxygen + 2 H+ <=> gamma-Linolenoyl-CoA + 2 Ferricytochrome b5 + 2 H2O (R03814, EC 1.14.19.3). Catalysed by acyl-CoA 6-desaturase (Delta-6 desaturase): FADS2 (119043681).
  (9Z,12Z,15Z)-Octadecatrienoyl-CoA => (6Z,9Z,12Z,15Z)-Octadecatetraenoyl-CoA. (9Z,12Z,15Z)-Octadecatrienoyl-CoA + 2 Ferrocytochrome b5 + Oxygen + 2 H+ <=> (6Z,9Z,12Z,15Z)-Octadecatetraenoyl-CoA + 2 Ferricytochrome b5 + 2 H2O (R07933, EC 1.14.19.3). Catalysed by acyl-CoA 6-desaturase (Delta-6 desaturase): FADS2.
  Oleoyl-CoA => (6Z,9Z)-Octadecadienoyl-CoA. Oleoyl-CoA + 2 Ferrocytochrome b5 + Oxygen + 2 H+ <=> (6Z,9Z)-Octadecadienoyl-CoA + 2 Ferricytochrome b5 + 2 H2O (R12167, EC 1.14.19.3). Catalysed by acyl-CoA 6-desaturase (Delta-6 desaturase): FADS2.
  L-Palmitoylcarnitine => Palmitoyl-CoA. Palmitoyl-CoA + L-Carnitine <=> CoA + L-Palmitoylcarnitine (R01923, EC 2.3.1.21). Catalysed by carnitine O-palmitoyltransferase 1, liver isoform: CPT1A (119041805); carnitine O-palmitoyltransferase 2: CPT2 (119061379); carnitine O-palmitoyltransferase 1, muscle isoform: CPT1B (119060553); carnitine O-palmitoyltransferase 1, brain isoform: CPT1C (119045994).
  (9Z,12Z,15Z,18Z,21Z)-Tetracosapentaenoyl-CoA => (6Z,9Z,12Z,15Z,18Z,21Z)-Tetracosahexaenoyl-CoA. (9Z,12Z,15Z,18Z,21Z)-Tetracosapentaenoyl-CoA + 2 Ferrocytochrome b5 + Oxygen + 2 H+ <=> (6Z,9Z,12Z,15Z,18Z,21Z)-Tetracosahexaenoyl-CoA + 2 Ferricytochrome b5 + 2 H2O (R11110, EC 1.14.19.3). Catalysed by acyl-CoA 6-desaturase (Delta-6 desaturase): FADS2.
  (9Z,12Z,15Z,18Z)-Tetracosatetraenoyl-CoA => (6Z,9Z,12Z,15Z,18Z)-Tetracosapentaenoyl-CoA. (9Z,12Z,15Z,18Z)-Tetracosatetraenoyl-CoA + 2 Ferrocytochrome b5 + Oxygen + 2 H+ <=> (6Z,9Z,12Z,15Z,18Z)-Tetracosapentaenoyl-CoA + 2 Ferricytochrome b5 + 2 H2O (R11111, EC 1.14.19.3). Catalysed by acyl-CoA 6-desaturase (Delta-6 desaturase): FADS2.
  Icosenoyl-CoA => (8Z,11Z)-Icosadienoyl-CoA. Icosenoyl-CoA + 2 Ferrocytochrome b5 + Oxygen + 2 H+ <=> (8Z,11Z)-Icosadienoyl-CoA + 2 Ferricytochrome b5 + 2 H2O (R12168, EC 1.14.19.3). Catalysed by acyl-CoA 6-desaturase (Delta-6 desaturase): FADS2.
  (8Z,11Z)-Icosadienoyl-CoA => (5Z,8Z,11Z)-Icosatrienoyl-CoA. (8Z,11Z)-Icosadienoyl-CoA + 2 Ferrocytochrome b5 + Oxygen + 2 H+ <=> (5Z,8Z,11Z)-Icosatrienoyl-CoA + 2 Ferricytochrome b5 + 2 H2O (R12169, EC 1.14.19.44). Catalysed by acyl-CoA (8-3)-desaturase (Delta-5 desaturase): FADS1 (119043682).
  (11Z,14Z,17Z)-Icosatrienoyl-CoA => (8Z,11Z,14Z,17Z)-Icosatetraenoyl-CoA. (11Z,14Z,17Z)-Icosatrienoyl-CoA + 2 Ferrocytochrome b5 + Oxygen + 2 H+ <=> (8Z,11Z,14Z,17Z)-Icosatetraenoyl-CoA + 2 Ferricytochrome b5 + 2 H2O (R12170, EC 1.14.19.3). Catalysed by acyl-CoA 6-desaturase (Delta-6 desaturase): FADS2.
  (8Z,11Z,14Z,17Z)-Icosatetraenoyl-CoA => (5Z,8Z,11Z,14Z,17Z)-Icosapentaenoyl-CoA. (8Z,11Z,14Z,17Z)-Icosatetraenoyl-CoA + 2 Ferrocytochrome b5 + Oxygen + 2 H+ <=> (5Z,8Z,11Z,14Z,17Z)-Icosapentaenoyl-CoA + 2 Ferricytochrome b5 + 2 H2O (R11060, EC 1.14.19.44). Catalysed by acyl-CoA (8-3)-desaturase (Delta-5 desaturase): FADS1.
  (11Z,14Z)-Icosadienoyl-CoA => 8,11,14-Eicosatrienoyl-CoA. (11Z,14Z)-Icosadienoyl-CoA + 2 Ferrocytochrome b5 + Oxygen + 2 H+ <=> 8,11,14-Eicosatrienoyl-CoA + 2 Ferricytochrome b5 + 2 H2O (R12171, EC 1.14.19.3). Catalysed by acyl-CoA 6-desaturase (Delta-6 desaturase): FADS2.
  8,11,14-Eicosatrienoyl-CoA => Arachidonyl-CoA. 8,11,14-Eicosatrienoyl-CoA + 2 Ferrocytochrome b5 + Oxygen + 2 H+ <=> Arachidonyl-CoA + 2 Ferricytochrome b5 + 2 H2O (R11059, EC 1.14.19.44). Catalysed by acyl-CoA (8-3)-desaturase (Delta-5 desaturase): FADS1.
  Malonate => Malonyl-CoA. ATP + Malonate + CoA <=> AMP + Diphosphate + Malonyl-CoA (R12300, EC 6.2.1.76, 6.2.1.-). Catalysed by malonyl-CoA/methylmalonyl-CoA synthetase: ACSF3 (119047029).

## Other genes on the map
  ELOVL2 (119054858): elongation of very long chain fatty acids protein 2 [K10205; EC 2.3.1.199]
  ELOVL5 (119059750): elongation of very long chain fatty acids protein 5 [K10244; EC 2.3.1.199]
  ELOVL1 (119052387): elongation of very long chain fatty acids protein 1 [K10247; EC 2.3.1.199]
  ELOVL3 (119059680): elongation of very long chain fatty acids protein 3 [K10248; EC 2.3.1.199]
  ELOVL4 (119047449): elongation of very long chain fatty acids protein 4 [K10249; EC 2.3.1.199]
  ELOVL7 (119046956): elongation of very long chain fatty acids protein 7 [K10250; EC 2.3.1.199]
  HSD17B8 (119041212): 17beta-estradiol 17-dehydrogenase / 3alpha(17beta)-hydroxysteroid dehydrogenase (NAD+) / 3-oxoacyl-[acyl-carrier protein] reductase alpha subunit [K13370; EC 1.1.1.62, 1.1.1.239]

## Modules complete in this genome
  beta-Oxidation, acyl-CoA synthesis (M00086)
  Fatty acid elongation in endoplasmic reticulum (M00415)
  Fatty acid biosynthesis, initiation (M00082)
  Fatty acid biosynthesis, elongation (M00083)
  Fatty acid elongation in mitochondria (M00085)
  beta-Oxidation (M00087)
  beta-Oxidation, peroxisome, VLCFA (M00861)
  Fatty acid biosynthesis in mitochondria, animals (M00873)
